A KEGG organism pathway
Organism: Klebsiella pneumoniae subsp. pneumoniae NTUH-K2044 (serotype K1) (Prokaryotes > Bacteria > Enterobacteria > Klebsiella)
Derived from the reference map by orthology, which does not show that the pathway is active here.

[Reaction sequence 1]
1. D-Erythrose 4-phosphate <=> 4-Phospho-D-erythronate. D-Erythrose 4-phosphate + NAD+ + H2O <=> 4-Phospho-D-erythronate + NADH + H+ (R01825, EC 1.2.1.72). Catalysed by D-erythrose 4-phosphate dehydrogenase: epd (KP1_4644).
2. 4-Phospho-D-erythronate <=> 2-Oxo-3-hydroxy-4-phosphobutanoate. 4-Phospho-D-erythronate + NAD+ <=> 2-Oxo-3-hydroxy-4-phosphobutanoate + NADH + H+ (R04210, EC 1.1.1.290). Catalysed by erythronate-4-phosphate dehydrogenase: pdxB (KP1_3959).
3. 2-Oxo-3-hydroxy-4-phosphobutanoate <=> O-Phospho-4-hydroxy-L-threonine. O-Phospho-4-hydroxy-L-threonine + 2-Oxoglutarate <=> 2-Oxo-3-hydroxy-4-phosphobutanoate + L-Glutamate (R05085, EC 2.6.1.52). Catalysed by phosphoserine aminotransferase: serC (KP1_1906).
4. O-Phospho-4-hydroxy-L-threonine => 2-Amino-3-oxo-4-phosphonooxybutyrate. O-Phospho-4-hydroxy-L-threonine + NAD+ <=> 2-Amino-3-oxo-4-phosphonooxybutyrate + NADH + H+ (R05681, EC 1.1.1.262). Catalysed by 4-hydroxythreonine-4-phosphate dehydrogenase: pdxA (KP1_0862).
5. 2-Amino-3-oxo-4-phosphonooxybutyrate => 3-Amino-2-oxopropyl phosphate. 2-Amino-3-oxo-4-phosphonooxybutyrate <=> 3-Amino-2-oxopropyl phosphate + CO2 (R07406, EC 1.1.1.262). Catalysed by 4-hydroxythreonine-4-phosphate dehydrogenase: pdxA.
6. 3-Amino-2-oxopropyl phosphate => Pyridoxine phosphate. 3-Amino-2-oxopropyl phosphate + 1-Deoxy-D-xylulose 5-phosphate <=> Pyridoxine phosphate + Orthophosphate + 2 H2O (R05838, EC 2.6.99.2). Catalysed by pyridoxine 5-phosphate synthase: pdxJ (KP1_4143).
7. Pyridoxine phosphate => Pyridoxal phosphate. Pyridoxine phosphate + Oxygen <=> Hydrogen peroxide + Pyridoxal phosphate (R00278, EC 1.4.3.5). Catalysed by pyridoxamine 5'-phosphate oxidase: pdxH (KP1_3048).

[Further reactions]
- O-Phospho-4-hydroxy-L-threonine => 4-Hydroxy-L-threonine. O-Phospho-4-hydroxy-L-threonine + H2O <=> 4-Hydroxy-L-threonine + Orthophosphate (R05086, EC 4.2.3.1). Catalysed by threonine synthase: thrC (KP1_0823).
- Pyridoxine <=> Pyridoxal. Pyridoxine + NADP+ <=> Pyridoxal + NADPH + H+ (R01708, EC 1.1.1.65). Catalysed by pyridoxine 4-dehydrogenase: KP1_4550.
- Pyridoxal => Pyridoxal phosphate. ATP + Pyridoxal <=> ADP + Pyridoxal phosphate (R00174, EC 2.7.1.35). Catalysed by pyridoxine kinase: pdxK (KP1_4014), pdxY (KP1_3046).
- Pyridoxine <=> Pyridoxal. Pyridoxine + Oxygen <=> Pyridoxal + Hydrogen peroxide (R01711, EC 1.4.3.5). Catalysed by pyridoxamine 5'-phosphate oxidase: pdxH.
- Pyridoxine => Pyridoxine phosphate. ATP + Pyridoxine <=> ADP + Pyridoxine phosphate (R01909, EC 2.7.1.35). Catalysed by pyridoxine kinase: pdxK, pdxY.
- Pyridoxamine phosphate => Pyridoxal phosphate. Pyridoxamine phosphate + H2O + Oxygen <=> Pyridoxal phosphate + Ammonia + Hydrogen peroxide (R00277, EC 1.4.3.5). Catalysed by pyridoxamine 5'-phosphate oxidase: pdxH.
- Pyridoxamine <=> Pyridoxal. Pyridoxamine + H2O + Oxygen <=> Pyridoxal + Ammonia + Hydrogen peroxide (R01710, EC 1.4.3.5). Catalysed by pyridoxamine 5'-phosphate oxidase: pdxH.
- Pyridoxamine => Pyridoxamine phosphate. ATP + Pyridoxamine <=> ADP + Pyridoxamine phosphate (R02493, EC 2.7.1.35). Catalysed by pyridoxine kinase: pdxK, pdxY.

Name of this pathway: Vitamin B6 metabolism - Klebsiella pneumoniae subsp. pneumoniae NTUH-K2044 (serotype K1)
KEGG pathway kpu00750
Class: Metabolism > Metabolism of cofactors and vitamins

[Modules complete in this genome]
- Pyridoxal phosphate biosynthesis, erythrose-4P => pyridoxal-P (M00124)
